ecMouseGEM (ecModels, model): Reactions with no subsystem (part 1 of 6)
Organism: an organism that the file does not name
3021 reactions and 3011 genes.

- → prot_A0JNU3 in the cytosol. prot_A0JNU3_exchange, encoded by Aspg.
- → prot_A0PJN4 in the cytosol. prot_A0PJN4_exchange, encoded by Ube2ql1.
- → prot_A0PK84 in the cytosol. prot_A0PK84_exchange, encoded by Zdhhc22.
- → prot_A1A547 in the cytosol. prot_A1A547_exchange, encoded by Pglyrp3.
- → prot_A1Y9I9 in the cytosol. prot_A1Y9I9_exchange, encoded by Tomt.
- → prot_A2A5Z6 in the cytosol. prot_A2A5Z6_exchange, encoded by Smurf2.
- → prot_A2A7Q9 in the cytosol. prot_A2A7Q9_exchange, encoded by Rnf19b.
- → prot_A2A8L5 in the cytosol. prot_A2A8L5_exchange, encoded by Ptprf.
- → prot_A2A974 in the cytosol. prot_A2A974_exchange, encoded by Cyp4a12b.
- → prot_A2AA28 in the cytosol. prot_A2AA28_exchange, encoded by Mettl23.
- → prot_A2ADU8 in the cytosol. prot_A2ADU8_exchange, encoded by Dgat2l6.
- → prot_A2ADU9 in the cytosol. prot_A2ADU9_exchange, encoded by Awat1.
- → prot_A2AJ15 in the cytosol. prot_A2AJ15_exchange, encoded by Man1b1.
- → prot_A2AJ88 in the cytosol. prot_A2AJ88_exchange, encoded by Pnpla7.
- → prot_A2AJL3 in the cytosol. prot_A2AJL3_exchange, encoded by Fggy.
- → prot_A2AKM2 in the cytosol. prot_A2AKM2_exchange, encoded by Hacd4.
- → prot_A2ALK8 in the cytosol. prot_A2ALK8_exchange, encoded by Ptpn3.
- → prot_A2AN08 in the cytosol. prot_A2AN08_exchange, encoded by Ubr4.
- → prot_A2AP18 in the cytosol. prot_A2AP18_exchange, encoded by Plch2.
- → prot_A2APY7 in the cytosol. prot_A2APY7_exchange, encoded by Ndufaf5.
- → prot_A2AQW0 in the cytosol. prot_A2AQW0_exchange, encoded by Map3k15.
- → prot_A2AR02 in the cytosol. prot_A2AR02_exchange, encoded by Ppig.
- → prot_A2ARP1 in the cytosol. prot_A2ARP1_exchange, encoded by Ppip5k1.
- → prot_A2ARV4 in the cytosol. prot_A2ARV4_exchange, encoded by Lrp2.
- → prot_A2AS89 in the cytosol. prot_A2AS89_exchange, encoded by Agmat.
- → prot_A2ASS6 in the cytosol. prot_A2ASS6_exchange, encoded by Ttn.
- → prot_A2ATU0 in the cytosol. prot_A2ATU0_exchange, encoded by Dhtkd1.
- → prot_A2AUU0 in the cytosol. prot_A2AUU0_exchange, encoded by Mettl8.
- → prot_A2CG49 in the cytosol. prot_A2CG49_exchange, encoded by Kalrn.
- → prot_A2CG63 in the cytosol. prot_A2CG63_exchange, encoded by Arid4b.
- → prot_A2RST1 in the cytosol. prot_A2RST1_exchange, encoded by Mgst2.
- → prot_A2RSY1 in the cytosol. prot_A2RSY1_exchange, encoded by Kansl3.
- → prot_A2RSY6 in the cytosol. prot_A2RSY6_exchange, encoded by Trmt1l.
- → prot_A3KFX0 in the cytosol. prot_A3KFX0_exchange, encoded by Nt5c1a.
- → prot_A3KGF7 in the cytosol. prot_A3KGF7_exchange, encoded by Plcb2.
- → prot_A3KGW5 in the cytosol. prot_A3KGW5_exchange, encoded by Cercam.
- → prot_A4Q9F3 in the cytosol. prot_A4Q9F3_exchange, encoded by Ttll10.
- → prot_A6H5Y3 in the cytosol. prot_A6H5Y3_exchange, encoded by Mtr.
- → prot_A6H666 in the cytosol. prot_A6H666_exchange, encoded by Cox8c.
- → prot_A7L9Z8 in the cytosol. prot_A7L9Z8_exchange, encoded by Atp2c2.
- → prot_A7MCT6 in the cytosol. prot_A7MCT6_exchange, encoded by Etnk2.
- → prot_B0V2N1 in the cytosol. prot_B0V2N1_exchange, encoded by Ptprs.
- → prot_B1AQJ2 in the cytosol. prot_B1AQJ2_exchange, encoded by Usp36.
- → prot_B1AS42 in the cytosol. prot_B1AS42_exchange, encoded by Cyb5rl.
- → prot_B1AUH1 in the cytosol. prot_B1AUH1_exchange, encoded by Ptpru.
- → prot_B1AY13 in the cytosol. prot_B1AY13_exchange, encoded by Usp24.
- → prot_B1AY15 in the cytosol. prot_B1AY15_exchange, encoded by Usp51.
- → prot_B2RQC2 in the cytosol. prot_B2RQC2_exchange, encoded by Usp42.
- → prot_B2RQC6 in the cytosol. prot_B2RQC6_exchange, encoded by Cad.
- → prot_B2RQR8 in the cytosol. prot_B2RQR8_exchange, encoded by Ece2.
- → prot_B2RRD7 in the cytosol. prot_B2RRD7_exchange, encoded by Brpf1.
- → prot_B2RU80 in the cytosol. prot_B2RU80_exchange, encoded by Ptprb.
- → prot_B2RWS6 in the cytosol. prot_B2RWS6_exchange, encoded by Ep300.
- → prot_B2RX12 in the cytosol. prot_B2RX12_exchange, encoded by Abcc3.
- → prot_B2RX14 in the cytosol. prot_B2RX14_exchange, encoded by Tut4.
- → prot_B2RXA1 in the cytosol. prot_B2RXA1_exchange, encoded by Plcxd2.
- → prot_B2RY83 in the cytosol. prot_B2RY83_exchange, encoded by Hpse2.
- → prot_B8ZXI1 in the cytosol. prot_B8ZXI1_exchange, encoded by Qtrt2.
- → prot_B9EKR1 in the cytosol. prot_B9EKR1_exchange, encoded by Ptprz1.
- → prot_D3KU66 in the cytosol. prot_D3KU66_exchange, encoded by Asmt.
- → prot_D3YTS9 in the cytosol. prot_D3YTS9_exchange, encoded by Acp4.
- → prot_D3YWP0 in the cytosol. prot_D3YWP0_exchange, encoded by eef1akmt3.
- → prot_D3YWQ0 in the cytosol. prot_D3YWQ0_exchange, encoded by Dgki.
- → prot_D3YXJ0 in the cytosol. prot_D3YXJ0_exchange, encoded by Dgkh.
- → prot_D3YYI7 in the cytosol. prot_D3YYI7_exchange, encoded by Rnf217.
- → prot_D3YYU8 in the cytosol. prot_D3YYU8_exchange, encoded by Obsl1.
- → prot_D3YZG8 in the cytosol. prot_D3YZG8_exchange, encoded by Mthfd2l.
- → prot_D3Z3K2 in the cytosol. prot_D3Z3K2_exchange, encoded by Ccnb1ip1.
- → prot_D3Z6H8 in the cytosol. prot_D3Z6H8_exchange, encoded by Amd2.
- → prot_D3Z6P0 in the cytosol. prot_D3Z6P0_exchange, encoded by Pdia2.
- → prot_D3Z7P3 in the cytosol. prot_D3Z7P3_exchange, encoded by Gls.
- → prot_E9PUL5 in the cytosol. prot_E9PUL5_exchange, encoded by Prrt2.
- → prot_E9PUQ8 in the cytosol. prot_E9PUQ8_exchange, encoded by Dgkd.
- → prot_E9PYH6 in the cytosol. prot_E9PYH6_exchange, encoded by Setd1a.
- → prot_E9PYK3 in the cytosol. prot_E9PYK3_exchange, encoded by Parp4.
- → prot_E9Q0N2 in the cytosol. prot_E9Q0N2_exchange, encoded by Ptprh.
- → prot_E9Q3E1 in the cytosol. prot_E9Q3E1_exchange, encoded by Aldh3b2.
- → prot_E9Q3L2 in the cytosol. prot_E9Q3L2_exchange, encoded by Pi4ka.
- → prot_E9Q4S1 in the cytosol. prot_E9Q4S1_exchange, encoded by Pde8b.
- → prot_E9Q4Z2 in the cytosol. prot_E9Q4Z2_exchange, encoded by Acacb.
- → prot_E9Q5F9 in the cytosol. prot_E9Q5F9_exchange, encoded by Setd2.
- → prot_E9Q5L8 in the cytosol. prot_E9Q5L8_exchange, encoded by Glyatl3.
- → prot_E9Q612 in the cytosol. prot_E9Q612_exchange, encoded by Ptpro.
- → prot_E9Q649 in the cytosol. prot_E9Q649_exchange, encoded by Gcnt4.
- → prot_E9Q735 in the cytosol. prot_E9Q735_exchange, encoded by Ube4a.
- → prot_E9Q9U0 in the cytosol. prot_E9Q9U0_exchange, encoded by Usp17lb.
- → prot_E9Q9W4 in the cytosol. prot_E9Q9W4_exchange, encoded by Slc27a6.
- → prot_E9QAM5 in the cytosol. prot_E9QAM5_exchange, encoded by Helz2.
- → prot_F6ZDS4 in the cytosol. prot_F6ZDS4_exchange, encoded by Tpr.
- → prot_G5E829 in the cytosol. prot_G5E829_exchange, encoded by Atp2b1.
- → prot_G5E870 in the cytosol. prot_G5E870_exchange, encoded by Trip12.
- → prot_G5E8F4 in the cytosol. prot_G5E8F4_exchange, encoded by Fpgt.
- → prot_G5E8G2 in the cytosol. prot_G5E8G2_exchange, encoded by Usp17ld.
- → prot_O08528 in the cytosol. prot_O08528_exchange, encoded by Hk2.
- → prot_O08550 in the cytosol. prot_O08550_exchange, encoded by Kmt2b.
- → prot_O08553 in the cytosol. prot_O08553_exchange, encoded by Dpysl2.
- → prot_O08575 in the cytosol. prot_O08575_exchange, encoded by Eya2.
- → prot_O08586 in the cytosol. prot_O08586_exchange, encoded by Pten.
- → prot_O08601 in the cytosol. prot_O08601_exchange, encoded by Mttp.
- → prot_O08605 in the cytosol. prot_O08605_exchange, encoded by Mknk1.
- → prot_O08644 in the cytosol. prot_O08644_exchange, encoded by Ephb6.
- → prot_O08648 in the cytosol. prot_O08648_exchange, encoded by Map3k4.
- → prot_O08650 in the cytosol. prot_O08650_exchange, encoded by Has3.
- → prot_O08691 in the cytosol. prot_O08691_exchange, encoded by Arg2.
- → prot_O08716 in the cytosol. prot_O08716_exchange, encoded by Fabp9.
- → prot_O08739 in the cytosol. prot_O08739_exchange, encoded by Ampd3.
- → prot_O08740 in the cytosol. prot_O08740_exchange, encoded by Polr2j.
- → prot_O08749 in the cytosol. prot_O08749_exchange, encoded by Dld.
- → prot_O08756 in the cytosol. prot_O08756_exchange, encoded by Hsd17b10.
- → prot_O08759 in the cytosol. prot_O08759_exchange, encoded by Ube3a.
- → prot_O08785 in the cytosol. prot_O08785_exchange, encoded by Clock.
- → prot_O08795 in the cytosol. prot_O08795_exchange, encoded by Prkcsh.
- → prot_O08832 in the cytosol. prot_O08832_exchange, encoded by Galnt4.
- → prot_O08901 in the cytosol. prot_O08901_exchange, encoded by Bub1.
- → prot_O08908 in the cytosol. prot_O08908_exchange, encoded by Pik3r2.
- → prot_O08911 in the cytosol. prot_O08911_exchange, encoded by Mapk12.
- → prot_O08912 in the cytosol. prot_O08912_exchange, encoded by Galnt1.
- → prot_O08914 in the cytosol. prot_O08914_exchange, encoded by Faah.
- → prot_O09000 in the cytosol. prot_O09000_exchange, encoded by Ncoa3.
- → prot_O09005 in the cytosol. prot_O09005_exchange, encoded by Degs1.
- → prot_O09043 in the cytosol. prot_O09043_exchange, encoded by Napsa.
- → prot_O09101 in the cytosol. prot_O09101_exchange, encoded by Pigf.
- → prot_O09107 in the cytosol. prot_O09107_exchange, encoded by Insl3.
- → prot_O09110 in the cytosol. prot_O09110_exchange, encoded by Map2k3.
- → prot_O09111 in the cytosol. prot_O09111_exchange, encoded by Ndufb11.
- → prot_O09112 in the cytosol. prot_O09112_exchange, encoded by Dusp8.
- → prot_O09114 in the cytosol. prot_O09114_exchange, encoded by Ptgds.
- → prot_O09127 in the cytosol. prot_O09127_exchange, encoded by Epha8.
- → prot_O09131 in the cytosol. prot_O09131_exchange, encoded by Gsto1.
- → prot_O09158 in the cytosol. prot_O09158_exchange, encoded by Cyp3a25.
- → prot_O09159 in the cytosol. prot_O09159_exchange, encoded by Man2b1.
- → prot_O09160 in the cytosol. prot_O09160_exchange, encoded by Fut1.
- → prot_O09164 in the cytosol. prot_O09164_exchange, encoded by Sod3.
- → prot_O09172 in the cytosol. prot_O09172_exchange, encoded by Gclm.
- → prot_O09173 in the cytosol. prot_O09173_exchange, encoded by Hgd.
- → prot_O09174 in the cytosol. prot_O09174_exchange, encoded by Amacr.
- → prot_O35074 in the cytosol. prot_O35074_exchange, encoded by Ptgis.
- → prot_O35082 in the cytosol. prot_O35082_exchange, encoded by Kl.
- → prot_O35083 in the cytosol. prot_O35083_exchange, encoded by Agpat1.
- → prot_O35084 in the cytosol. prot_O35084_exchange, encoded by Cyp27b1.
- → prot_O35099 in the cytosol. prot_O35099_exchange, encoded by Map3k5.
- → prot_O35130 in the cytosol. prot_O35130_exchange, encoded by Emg1.
- → prot_O35134 in the cytosol. prot_O35134_exchange, encoded by Polr1a.
- → prot_O35239 in the cytosol. prot_O35239_exchange, encoded by Ptpn9.
- → prot_O35280 in the cytosol. prot_O35280_exchange, encoded by Chek1.
- → prot_O35298 in the cytosol. prot_O35298_exchange, encoded by Aoah.
- → prot_O35310 in the cytosol. prot_O35310_exchange, encoded by Hs3st1.
- → prot_O35379 in the cytosol. prot_O35379_exchange, encoded by Abcc1.
- → prot_O35385 in the cytosol. prot_O35385_exchange, encoded by Ppef2.
- → prot_O35386 in the cytosol. prot_O35386_exchange, encoded by Phyh.
- → prot_O35400 in the cytosol. prot_O35400_exchange, encoded by Sult2b1.
- → prot_O35403 in the cytosol. prot_O35403_exchange, encoded by Sult3a1.
- → prot_O35405 in the cytosol. prot_O35405_exchange, encoded by Pld3.
- → prot_O35423 in the cytosol. prot_O35423_exchange, encoded by Agxt.
- → prot_O35427 in the cytosol. prot_O35427_exchange, encoded by Crcp.
- → prot_O35435 in the cytosol. prot_O35435_exchange, encoded by Dhodh.
- → prot_O35445 in the cytosol. prot_O35445_exchange, encoded by Rnf5.
- → prot_O35448 in the cytosol. prot_O35448_exchange, encoded by Ppt2.
- → prot_O35459 in the cytosol. prot_O35459_exchange, encoded by Ech1.
- → prot_O35465 in the cytosol. prot_O35465_exchange, encoded by Fkbp8.
- → prot_O35469 in the cytosol. prot_O35469_exchange, encoded by Hsd3b6.
- → prot_O35488 in the cytosol. prot_O35488_exchange, encoded by Slc27a2.
- → prot_O35490 in the cytosol. prot_O35490_exchange, encoded by Bhmt.
- → prot_O35491 in the cytosol. prot_O35491_exchange, encoded by Clk2.
- → prot_O35492 in the cytosol. prot_O35492_exchange, encoded by Clk3.
- → prot_O35493 in the cytosol. prot_O35493_exchange, encoded by Clk4.
- → prot_O35495 in the cytosol. prot_O35495_exchange, encoded by Cdk14.
- → prot_O35600 in the cytosol. prot_O35600_exchange, encoded by Abca4.
- → prot_O35607 in the cytosol. prot_O35607_exchange, encoded by Bmpr2.
- → prot_O35621 in the cytosol. prot_O35621_exchange, encoded by Pmm1.
- → prot_O35632 in the cytosol. prot_O35632_exchange, encoded by Hyal2.
- → prot_O35639 in the cytosol. prot_O35639_exchange, encoded by Anxa3.
- → prot_O35654 in the cytosol. prot_O35654_exchange, encoded by Pold2.
- → prot_O35655 in the cytosol. prot_O35655_exchange, encoded by Ppef1.
- → prot_O35657 in the cytosol. prot_O35657_exchange, encoded by Neu1.
- → prot_O35660 in the cytosol. prot_O35660_exchange, encoded by Gstm5.
- → prot_O35678 in the cytosol. prot_O35678_exchange, encoded by Mgll.
- → prot_O35683 in the cytosol. prot_O35683_exchange, encoded by Ndufa1.
- → prot_O35704 in the cytosol. prot_O35704_exchange, encoded by Sptlc1.
- → prot_O35730 in the cytosol. prot_O35730_exchange, encoded by Ring1.
- → prot_O35855 in the cytosol. prot_O35855_exchange, encoded by Bcat2.
- → prot_O35904 in the cytosol. prot_O35904_exchange, encoded by Pik3cd.
- → prot_O35936 in the cytosol. prot_O35936_exchange, encoded by Alox8.
- → prot_O35942 in the cytosol. prot_O35942_exchange, encoded by Nek2.
- → prot_O35943 in the cytosol. prot_O35943_exchange, encoded by Fxn.
- → prot_O35949 in the cytosol. prot_O35949_exchange, encoded by Elovl3.
- → prot_O35969 in the cytosol. prot_O35969_exchange, encoded by Gamt.
- → prot_O54734 in the cytosol. prot_O54734_exchange, encoded by Ddost.
- → prot_O54750 in the cytosol. prot_O54750_exchange, encoded by Cyp2j6.
- → prot_O54754 in the cytosol. prot_O54754_exchange, encoded by Aox1.
- → prot_O54781 in the cytosol. prot_O54781_exchange, encoded by Srpk2.
- → prot_O54782 in the cytosol. prot_O54782_exchange, encoded by Man2b2.
- → prot_O54784 in the cytosol. prot_O54784_exchange, encoded by Dapk3.
- → prot_O54785 in the cytosol. prot_O54785_exchange, encoded by Limk2.
- → prot_O54804 in the cytosol. prot_O54804_exchange, encoded by Chka.
- → prot_O54827 in the cytosol. prot_O54827_exchange, encoded by Atp10a.
- → prot_O54833 in the cytosol. prot_O54833_exchange, encoded by Csnk2a2.
- → prot_O54863 in the cytosol. prot_O54863_exchange, encoded by Tssk2.
- → prot_O54864 in the cytosol. prot_O54864_exchange, encoded by Suv39h1.
- → prot_O54865 in the cytosol. prot_O54865_exchange, encoded by Gucy1b1.
- → prot_O54904 in the cytosol. prot_O54904_exchange, encoded by B3galt1.
- → prot_O54905 in the cytosol. prot_O54905_exchange, encoded by B3galt2.
- → prot_O54909 in the cytosol. prot_O54909_exchange, encoded by Rdh1.
- → prot_O54949 in the cytosol. prot_O54949_exchange, encoded by Nlk.
- → prot_O54965 in the cytosol. prot_O54965_exchange, encoded by Rnf13.
- → prot_O54967 in the cytosol. prot_O54967_exchange, encoded by Tnk2.
- → prot_O54984 in the cytosol. prot_O54984_exchange, encoded by Arsa.
- → prot_O54988 in the cytosol. prot_O54988_exchange, encoded by Slk.
- → prot_O54992 in the cytosol. prot_O54992_exchange, encoded by Mapkapk5.
- → prot_O54998 in the cytosol. prot_O54998_exchange, encoded by Fkbp7.
- → prot_O55026 in the cytosol. prot_O55026_exchange, encoded by Entpd2.
- → prot_O55028 in the cytosol. prot_O55028_exchange, encoded by Bckdk.
- → prot_O55047 in the cytosol. prot_O55047_exchange, encoded by Tlk2.
- → prot_O55055 in the cytosol. prot_O55055_exchange, encoded by Trdmt1.
- → prot_O55057 in the cytosol. prot_O55057_exchange, encoded by Pde6d.
- → prot_O55060 in the cytosol. prot_O55060_exchange, encoded by Tpmt.
- → prot_O55071 in the cytosol. prot_O55071_exchange, encoded by Cyp2b19.
- → prot_O55098 in the cytosol. prot_O55098_exchange, encoded by Stk10.
- → prot_O55127 in the cytosol. prot_O55127_exchange, encoded by Cyp26a1.
- → prot_O55137 in the cytosol. prot_O55137_exchange, encoded by Acot1.
- → prot_O55143 in the cytosol. prot_O55143_exchange, encoded by Atp2a2.
- → prot_O55176 in the cytosol. prot_O55176_exchange, encoded by Pja1.
- → prot_O55222 in the cytosol. prot_O55222_exchange, encoded by Ilk.
- → prot_O55229 in the cytosol. prot_O55229_exchange, encoded by Chkb.
- → prot_O55236 in the cytosol. prot_O55236_exchange, encoded by Rngtt.
- → prot_O55239 in the cytosol. prot_O55239_exchange, encoded by Nnmt.
- → prot_O55240 in the cytosol. prot_O55240_exchange, encoded by Rdh5.
- → prot_O70126 in the cytosol. prot_O70126_exchange, encoded by Aurkb.
- → prot_O70146 in the cytosol. prot_O70146_exchange, encoded by Tesk1.
- → prot_O70152 in the cytosol. prot_O70152_exchange, encoded by Dpm1.
- → prot_O70161 in the cytosol. prot_O70161_exchange, encoded by Pip5k1c.
- → prot_O70167 in the cytosol. prot_O70167_exchange, encoded by Pik3c2g.
- → prot_O70172 in the cytosol. prot_O70172_exchange, encoded by Pip4k2a.
- → prot_O70250 in the cytosol. prot_O70250_exchange, encoded by Pgam2.
- → prot_O70252 in the cytosol. prot_O70252_exchange, encoded by Hmox2.
- → prot_O70274 in the cytosol. prot_O70274_exchange, encoded by Ptp4a2.
- → prot_O70281 in the cytosol. prot_O70281_exchange, encoded by Tpst1.
- → prot_O70302 in the cytosol. prot_O70302_exchange, encoded by Cidea.
- → prot_O70310 in the cytosol. prot_O70310_exchange, encoded by Nmt1.
- → prot_O70311 in the cytosol. prot_O70311_exchange, encoded by Nmt2.
- → prot_O70325 in the cytosol. prot_O70325_exchange, encoded by Gpx4.
- → prot_O70362 in the cytosol. prot_O70362_exchange, encoded by Gpld1.
- → prot_O70370 in the cytosol. prot_O70370_exchange, encoded by Ctss.
- → prot_O70405 in the cytosol. prot_O70405_exchange, encoded by Ulk1.
- → prot_O70423 in the cytosol. prot_O70423_exchange, encoded by Aoc3.
- → prot_O70433 in the cytosol. prot_O70433_exchange, encoded by Fhl2.
- → prot_O70445 in the cytosol. prot_O70445_exchange, encoded by Bard1.
- → prot_O70475 in the cytosol. prot_O70475_exchange, encoded by Ugdh.
- → prot_O70481 in the cytosol. prot_O70481_exchange, encoded by Ubr1.
- → prot_O70491 in the cytosol. prot_O70491_exchange, encoded by Stra6.
- → prot_O70503 in the cytosol. prot_O70503_exchange, encoded by Hsd17b12.
- → prot_O70551 in the cytosol. prot_O70551_exchange, encoded by Srpk1.
- → prot_O70571 in the cytosol. prot_O70571_exchange, encoded by Pdk4.
- → prot_O70572 in the cytosol. prot_O70572_exchange, encoded by Smpd2.
- → prot_O70582 in the cytosol. prot_O70582_exchange, encoded by Alox12b.
- → prot_O70583 in the cytosol. prot_O70583_exchange, encoded by Mid1.
- → prot_O70589 in the cytosol. prot_O70589_exchange, encoded by Cask.
- → prot_O70628 in the cytosol. prot_O70628_exchange, encoded by Pde8b.
- → prot_O88196 in the cytosol. prot_O88196_exchange, encoded by Ttc3.
- → prot_O88199 in the cytosol. prot_O88199_exchange, encoded by Chst3.
- → prot_O88351 in the cytosol. prot_O88351_exchange, encoded by Ikbkb.
- → prot_O88425 in the cytosol. prot_O88425_exchange, encoded by Nme6.
- → prot_O88428 in the cytosol. prot_O88428_exchange, encoded by Papss2.
- → prot_O88444 in the cytosol. prot_O88444_exchange, encoded by Adcy1.
- → prot_O88455 in the cytosol. prot_O88455_exchange, encoded by Dhcr7.
- → prot_O88491 in the cytosol. prot_O88491_exchange, encoded by Nsd1.
- → prot_O88492 in the cytosol. prot_O88492_exchange, encoded by Plin4.
- → prot_O88502 in the cytosol. prot_O88502_exchange, encoded by Pde8a.
- → prot_O88508 in the cytosol. prot_O88508_exchange, encoded by Dnmt3a.
- → prot_O88509 in the cytosol. prot_O88509_exchange, encoded by Dnmt3b.
- → prot_O88531 in the cytosol. prot_O88531_exchange, encoded by Ppt1.
- → prot_O88533 in the cytosol. prot_O88533_exchange, encoded by Ddc.
- → prot_O88554 in the cytosol. prot_O88554_exchange, encoded by Parp2.
- → prot_O88561 in the cytosol. prot_O88561_exchange, encoded by Slc27a3.
- → prot_O88587 in the cytosol. prot_O88587_exchange, encoded by Comt.
- → prot_O88593 in the cytosol. prot_O88593_exchange, encoded by Pglyrp1.
- → prot_O88623 in the cytosol. prot_O88623_exchange, encoded by Usp2.
- → prot_O88643 in the cytosol. prot_O88643_exchange, encoded by Pak1.
- → prot_O88673 in the cytosol. prot_O88673_exchange, encoded by Dgka.
- → prot_O88693 in the cytosol. prot_O88693_exchange, encoded by Ugcg.
- → prot_O88697 in the cytosol. prot_O88697_exchange, encoded by Stk16.
- → prot_O88705 in the cytosol. prot_O88705_exchange, encoded by Hcn3.
- → prot_O88712 in the cytosol. prot_O88712_exchange, encoded by Ctbp1.
- → prot_O88736 in the cytosol. prot_O88736_exchange, encoded by Hsd17b7.
- → prot_O88738 in the cytosol. prot_O88738_exchange, encoded by Birc6.
- → prot_O88816 in the cytosol. prot_O88816_exchange, encoded by Aanat.
- → prot_O88819 in the cytosol. prot_O88819_exchange, encoded by Fut9.
- → prot_O88822 in the cytosol. prot_O88822_exchange, encoded by Sc5d.
- → prot_O88829 in the cytosol. prot_O88829_exchange, encoded by St3gal5.
- → prot_O88833 in the cytosol. prot_O88833_exchange, encoded by Cyp4a10.
- → prot_O88844 in the cytosol. prot_O88844_exchange, encoded by Idh1.
- → prot_O88856 in the cytosol. prot_O88856_exchange, encoded by Tpst2.
- → prot_O88866 in the cytosol. prot_O88866_exchange, encoded by Hunk.
- → prot_O88876 in the cytosol. prot_O88876_exchange, encoded by Dhrs3.
- → prot_O88895 in the cytosol. prot_O88895_exchange, encoded by Hdac3.
- → prot_O88904 in the cytosol. prot_O88904_exchange, encoded by Hipk1.
- → prot_O88908 in the cytosol. prot_O88908_exchange, encoded by Acat2.
- → prot_O88958 in the cytosol. prot_O88958_exchange, encoded by Gnpda1.
- → prot_O88962 in the cytosol. prot_O88962_exchange, encoded by Cyp8b1.
- → prot_O88974 in the cytosol. prot_O88974_exchange, encoded by Setdb1.
- → prot_O88986 in the cytosol. prot_O88986_exchange, encoded by Gcat.
- → prot_O89017 in the cytosol. prot_O89017_exchange, encoded by Lgmn.
- → prot_O89023 in the cytosol. prot_O89023_exchange, encoded by Tpp1.
- → prot_O89084 in the cytosol. prot_O89084_exchange, encoded by Pde4a.
- → prot_O89106 in the cytosol. prot_O89106_exchange, encoded by Fhit.
- → prot_P00158 in the cytosol. prot_P00158_exchange, encoded by mt-Cytb.
- → prot_P00184 in the cytosol. prot_P00184_exchange, encoded by Cyp1a1.
- → prot_P00186 in the cytosol. prot_P00186_exchange, encoded by Cyp1a2.
- → prot_P00329 in the cytosol. prot_P00329_exchange, encoded by Adh1.
- → prot_P00342 in the cytosol. prot_P00342_exchange, encoded by Ldhc.
- → prot_P00375 in the cytosol. prot_P00375_exchange, encoded by Dhfr.
- → prot_P00397 in the cytosol. prot_P00397_exchange, encoded by mt-Co1.
- → prot_P00405 in the cytosol. prot_P00405_exchange, encoded by mt-Co2.
- → prot_P00416 in the cytosol. prot_P00416_exchange, encoded by mt-Co3.
- → prot_P00493 in the cytosol. prot_P00493_exchange, encoded by Hprt.
- → prot_P00520 in the cytosol. prot_P00520_exchange, encoded by Abl1.
- → prot_P00536 in the cytosol. prot_P00536_exchange, encoded by Mos.
- → prot_P00687 in the cytosol. prot_P00687_exchange, encoded by Amy1.
- → prot_P00848 in the cytosol. prot_P00848_exchange, encoded by mt-Atp6.
- → prot_P00860 in the cytosol. prot_P00860_exchange, encoded by Odc1.
- → prot_P00920 in the cytosol. prot_P00920_exchange, encoded by Car2.
- → prot_P03888 in the cytosol. prot_P03888_exchange, encoded by mt-Nd1.
- → prot_P03893 in the cytosol. prot_P03893_exchange, encoded by mt-Nd2.
- → prot_P03899 in the cytosol. prot_P03899_exchange, encoded by mt-Nd3.
- → prot_P03903 in the cytosol. prot_P03903_exchange, encoded by mt-Nd4l.
- → prot_P03911 in the cytosol. prot_P03911_exchange, encoded by mt-Nd4.
- → prot_P03921 in the cytosol. prot_P03921_exchange, encoded by mt-Nd5.
- → prot_P03925 in the cytosol. prot_P03925_exchange, encoded by mt-Nd6.
- → prot_P03930 in the cytosol. prot_P03930_exchange, encoded by mt-Atp8.
- → prot_P03940 in the cytosol. prot_P03940_exchange, encoded by Cyp21a1.
- → prot_P03958 in the cytosol. prot_P03958_exchange, encoded by Ada.
- → prot_P04117 in the cytosol. prot_P04117_exchange, encoded by Fabp4.
- → prot_P04184 in the cytosol. prot_P04184_exchange, encoded by Tk1.
- → prot_P04627 in the cytosol. prot_P04627_exchange, encoded by Araf.
- → prot_P05063 in the cytosol. prot_P05063_exchange, encoded by Aldoc.
- → prot_P05064 in the cytosol. prot_P05064_exchange, encoded by Aldoa.
- → prot_P05132 in the cytosol. prot_P05132_exchange, encoded by Prkaca.
- → prot_P05201 in the cytosol. prot_P05201_exchange, encoded by Got1.
- → prot_P05202 in the cytosol. prot_P05202_exchange, encoded by Got2.
- → prot_P05480 in the cytosol. prot_P05480_exchange, encoded by Src.
- → prot_P05532 in the cytosol. prot_P05532_exchange, encoded by Kit.
- → prot_P05622 in the cytosol. prot_P05622_exchange, encoded by Pdgfrb.
- → prot_P06151 in the cytosol. prot_P06151_exchange, encoded by Ldha.
- → prot_P06240 in the cytosol. prot_P06240_exchange, encoded by Lck.
- → prot_P06745 in the cytosol. prot_P06745_exchange, encoded by Gpi1.
- → prot_P06797 in the cytosol. prot_P06797_exchange, encoded by Ctsl.
- → prot_P06800 in the cytosol. prot_P06800_exchange, encoded by Ptprc.
- → prot_P06801 in the cytosol. prot_P06801_exchange, encoded by Me1.
- → prot_P06802 in the cytosol. prot_P06802_exchange, encoded by Enpp1.
- → prot_P06803 in the cytosol. prot_P06803_exchange, encoded by Pim1.
- → prot_P07147 in the cytosol. prot_P07147_exchange, encoded by Tyrp1.
- → prot_P07310 in the cytosol. prot_P07310_exchange, encoded by Ckm.
- → prot_P07607 in the cytosol. prot_P07607_exchange, encoded by Tyms.
- → prot_P07742 in the cytosol. prot_P07742_exchange, encoded by Rrm1.
- → prot_P07934 in the cytosol. prot_P07934_exchange, encoded by Phkg1.
- → prot_P08003 in the cytosol. prot_P08003_exchange, encoded by Pdia4.
- → prot_P08030 in the cytosol. prot_P08030_exchange, encoded by Aprt.
- → prot_P08103 in the cytosol. prot_P08103_exchange, encoded by Hck.
- → prot_P08228 in the cytosol. prot_P08228_exchange, encoded by Sod1.
- → prot_P08249 in the cytosol. prot_P08249_exchange, encoded by Mdh2.
- → prot_P08414 in the cytosol. prot_P08414_exchange, encoded by Camk4.
- → prot_P08680 in the cytosol. prot_P08680_exchange, encoded by Alas2.
- → prot_P08775 in the cytosol. prot_P08775_exchange, encoded by Polr2a.
- → prot_P08923 in the cytosol. prot_P08923_exchange, encoded by Ltk.
- → prot_P09041 in the cytosol. prot_P09041_exchange, encoded by Pgk2.
- → prot_P09103 in the cytosol. prot_P09103_exchange, encoded by P4hb.
- → prot_P09174 in the cytosol. prot_P09174_exchange, encoded by Pde6g.
- → prot_P09242 in the cytosol. prot_P09242_exchange, encoded by Alpl.
- → prot_P09411 in the cytosol. prot_P09411_exchange, encoded by Pgk1.
- → prot_P09470 in the cytosol. prot_P09470_exchange, encoded by Ace.
- → prot_P09528 in the cytosol. prot_P09528_exchange, encoded by Fth1.
- → prot_P09581 in the cytosol. prot_P09581_exchange, encoded by Csf1r.
- → prot_P09671 in the cytosol. prot_P09671_exchange, encoded by Sod2.
- → prot_P09813 in the cytosol. prot_P09813_exchange, encoded by Apoa2.
- → prot_P0C028 in the cytosol. prot_P0C028_exchange, encoded by Nudt11.
- → prot_P0C1P0 in the cytosol. prot_P0C1P0_exchange, encoded by Pigyl.
- → prot_P0C1Q2 in the cytosol. prot_P0C1Q2_exchange, encoded by Pde11a.
- → prot_P0C5E4 in the cytosol. prot_P0C5E4_exchange, encoded by Ptprq.
- → prot_P0C605 in the cytosol. prot_P0C605_exchange, encoded by Prkg1.
- → prot_P0C7A3 in the cytosol. prot_P0C7A3_exchange, encoded by Mboat4.
- → prot_P0C871 in the cytosol. prot_P0C871_exchange, encoded by Pla2g4b.
- → prot_P0C872 in the cytosol. prot_P0C872_exchange, encoded by Jmjd7.
- → prot_P0DMN7 in the cytosol. prot_P0DMN7_exchange, encoded by Amd1.
- → prot_P0DP26 in the cytosol. prot_P0DP26_exchange, encoded by Calm1.
- → prot_P0DP28 in the cytosol. prot_P0DP28_exchange, encoded by Calm3.
- → prot_P10126 in the cytosol. prot_P10126_exchange, encoded by Eef1a1.
- → prot_P10518 in the cytosol. prot_P10518_exchange, encoded by Alad.
- → prot_P10605 in the cytosol. prot_P10605_exchange, encoded by Ctsb.
- → prot_P10639 in the cytosol. prot_P10639_exchange, encoded by Txn1.
- → prot_P10648 in the cytosol. prot_P10648_exchange, encoded by Gsta2.
- → prot_P10852 in the cytosol. prot_P10852_exchange, encoded by Slc3a2.
- → prot_P11103 in the cytosol. prot_P11103_exchange, encoded by Parp1.
- → prot_P11152 in the cytosol. prot_P11152_exchange, encoded by Lpl.
- → prot_P11157 in the cytosol. prot_P11157_exchange, encoded by Rrm2.
- → prot_P11247 in the cytosol. prot_P11247_exchange, encoded by Mpo.
- → prot_P11344 in the cytosol. prot_P11344_exchange, encoded by Tyr.
- → prot_P11352 in the cytosol. prot_P11352_exchange, encoded by Gpx1.
- → prot_P11404 in the cytosol. prot_P11404_exchange, encoded by Fabp3.
- → prot_P11440 in the cytosol. prot_P11440_exchange, encoded by Cdk1.
- → prot_P11627 in the cytosol. prot_P11627_exchange, encoded by L1cam.
- → prot_P11725 in the cytosol. prot_P11725_exchange, encoded by Otc.
- → prot_P11798 in the cytosol. prot_P11798_exchange, encoded by Camk2a.
- → prot_P11859 in the cytosol. prot_P11859_exchange, encoded by Agt.
- → prot_P12265 in the cytosol. prot_P12265_exchange, encoded by Gusb.
- → prot_P12367 in the cytosol. prot_P12367_exchange, encoded by Prkar2a.
- → prot_P12382 in the cytosol. prot_P12382_exchange, encoded by Pfkl.
- → prot_P12710 in the cytosol. prot_P12710_exchange, encoded by Fabp1.
- → prot_P12787 in the cytosol. prot_P12787_exchange, encoded by Cox5a.
- → prot_P12790 in the cytosol. prot_P12790_exchange, encoded by Cyp2b9.
- → prot_P12849 in the cytosol. prot_P12849_exchange, encoded by Prkar1b.
- → prot_P13011 in the cytosol. prot_P13011_exchange, encoded by Scd2.
- → prot_P13439 in the cytosol. prot_P13439_exchange, encoded by Umps.
- → prot_P13516 in the cytosol. prot_P13516_exchange, encoded by Scd1.
- → prot_P13634 in the cytosol. prot_P13634_exchange, encoded by Car1.
- → prot_P13707 in the cytosol. prot_P13707_exchange, encoded by Gpd1.
- → prot_P13745 in the cytosol. prot_P13745_exchange, encoded by Gsta1.
- → prot_P13864 in the cytosol. prot_P13864_exchange, encoded by Dnmt1.
- → prot_P14094 in the cytosol. prot_P14094_exchange, encoded by Atp1b1.
- → prot_P14152 in the cytosol. prot_P14152_exchange, encoded by Mdh1.
- → prot_P14231 in the cytosol. prot_P14231_exchange, encoded by Atp1b2.
- → prot_P14234 in the cytosol. prot_P14234_exchange, encoded by Fgr.
- → prot_P14901 in the cytosol. prot_P14901_exchange, encoded by Hmox1.
- → prot_P15089 in the cytosol. prot_P15089_exchange, encoded by Cpa3.
- → prot_P15105 in the cytosol. prot_P15105_exchange, encoded by Glul.
- → prot_P15208 in the cytosol. prot_P15208_exchange, encoded by Insr.
- → prot_P15209 in the cytosol. prot_P15209_exchange, encoded by Ntrk2.
- → prot_P15327 in the cytosol. prot_P15327_exchange, encoded by Bpgm.
- → prot_P15392 in the cytosol. prot_P15392_exchange, encoded by Cyp2a4.
- → prot_P15532 in the cytosol. prot_P15532_exchange, encoded by Nme1.
- → prot_P15535 in the cytosol. prot_P15535_exchange, encoded by B4galt1.
- → prot_P15539 in the cytosol. prot_P15539_exchange, encoded by Cyp11b2.
- → prot_P15626 in the cytosol. prot_P15626_exchange, encoded by Gstm2.
- → prot_P15919 in the cytosol. prot_P15919_exchange, encoded by Rag1.
- → prot_P15947 in the cytosol. prot_P15947_exchange, encoded by Klk1.
- → prot_P16015 in the cytosol. prot_P16015_exchange, encoded by Car3.
- → prot_P16054 in the cytosol. prot_P16054_exchange, encoded by Prkce.
- → prot_P16056 in the cytosol. prot_P16056_exchange, encoded by Met.
- → prot_P16092 in the cytosol. prot_P16092_exchange, encoded by Fgfr1.
- → prot_P16125 in the cytosol. prot_P16125_exchange, encoded by Ldhb.
- → prot_P16277 in the cytosol. prot_P16277_exchange, encoded by Blk.
- → prot_P16301 in the cytosol. prot_P16301_exchange, encoded by Lcat.
- → prot_P16330 in the cytosol. prot_P16330_exchange, encoded by Cnp.
- → prot_P16331 in the cytosol. prot_P16331_exchange, encoded by Pah.
- → prot_P16332 in the cytosol. prot_P16332_exchange, encoded by Mmut.
- → prot_P16460 in the cytosol. prot_P16460_exchange, encoded by Ass1.
- → prot_P16675 in the cytosol. prot_P16675_exchange, encoded by Ctsa.
- → prot_P16879 in the cytosol. prot_P16879_exchange, encoded by Fes.
- → prot_P17183 in the cytosol. prot_P17183_exchange, encoded by Eno2.
- → prot_P17439 in the cytosol. prot_P17439_exchange, encoded by Gba.
- → prot_P17532 in the cytosol. prot_P17532_exchange, encoded by Tph1.
- → prot_P17665 in the cytosol. prot_P17665_exchange, encoded by Cox7c.
- → prot_P17710 in the cytosol. prot_P17710_exchange, encoded by Hk1.
- → prot_P17742 in the cytosol. prot_P17742_exchange, encoded by Ppia.
- → prot_P17751 in the cytosol. prot_P17751_exchange, encoded by Tpi1.
- → prot_P17892 in the cytosol. prot_P17892_exchange, encoded by Pnliprp2.
- → prot_P18052 in the cytosol. prot_P18052_exchange, encoded by Ptpra.
- → prot_P18155 in the cytosol. prot_P18155_exchange, encoded by Mthfd2.
- → prot_P18242 in the cytosol. prot_P18242_exchange, encoded by Ctsd.
- → prot_P18293 in the cytosol. prot_P18293_exchange, encoded by Npr1.
- → prot_P18653 in the cytosol. prot_P18653_exchange, encoded by Rps6ka1.
- → prot_P18654 in the cytosol. prot_P18654_exchange, encoded by Rps6ka3.
- → prot_P18761 in the cytosol. prot_P18761_exchange, encoded by Car6.
- → prot_P18826 in the cytosol. prot_P18826_exchange, encoded by Phka1.
- → prot_P18828 in the cytosol. prot_P18828_exchange, encoded by Sdc1.
- → prot_P18894 in the cytosol. prot_P18894_exchange, encoded by Dao.
- → prot_P19096 in the cytosol. prot_P19096_exchange, encoded by Fasn.
- → prot_P19157 in the cytosol. prot_P19157_exchange, encoded by Gstp1.
- → prot_P19221 in the cytosol. prot_P19221_exchange, encoded by F2.
- → prot_P19536 in the cytosol. prot_P19536_exchange, encoded by Cox5b.
- → prot_P19783 in the cytosol. prot_P19783_exchange, encoded by Cox4i1.
- → prot_P20060 in the cytosol. prot_P20060_exchange, encoded by Hexb.
- → prot_P20108 in the cytosol. prot_P20108_exchange, encoded by Prdx3.
- → prot_P20444 in the cytosol. prot_P20444_exchange, encoded by Prkca.
- → prot_P20918 in the cytosol. prot_P20918_exchange, encoded by Plg.
- → prot_P21271 in the cytosol. prot_P21271_exchange, encoded by Myo5b.
- → prot_P21440 in the cytosol. prot_P21440_exchange, encoded by Abcb4.
- → prot_P21447 in the cytosol. prot_P21447_exchange, encoded by Abcb1a.
- → prot_P21550 in the cytosol. prot_P21550_exchange, encoded by Eno3.
- → prot_P21614 in the cytosol. prot_P21614_exchange, encoded by Gc.
- → prot_P21765 in the cytosol. prot_P21765_exchange, encoded by Gpx5.
- → prot_P21803 in the cytosol. prot_P21803_exchange, encoded by Fgfr2.
- → prot_P21836 in the cytosol. prot_P21836_exchange, encoded by Ache.
- → prot_P21844 in the cytosol. prot_P21844_exchange, encoded by Cma1.
- → prot_P21845 in the cytosol. prot_P21845_exchange, encoded by Tpsb2.
- → prot_P21981 in the cytosol. prot_P21981_exchange, encoded by Tgm2.
- → prot_P22315 in the cytosol. prot_P22315_exchange, encoded by Fech.
- → prot_P22437 in the cytosol. prot_P22437_exchange, encoded by Ptgs1.
- → prot_P22518 in the cytosol. prot_P22518_exchange, encoded by Clk1.
- → prot_P22682 in the cytosol. prot_P22682_exchange, encoded by Cbl.
- → prot_P22892 in the cytosol. prot_P22892_exchange, encoded by Ap1g1.
- → prot_P22907 in the cytosol. prot_P22907_exchange, encoded by Hmbs.
- → prot_P23204 in the cytosol. prot_P23204_exchange, encoded by Ppara.
- → prot_P23298 in the cytosol. prot_P23298_exchange, encoded by Prkch.
- → prot_P23336 in the cytosol. prot_P23336_exchange, encoded by Ggta1.
- → prot_P23440 in the cytosol. prot_P23440_exchange, encoded by Pde6b.
- → prot_P23492 in the cytosol. prot_P23492_exchange, encoded by Pnp.
- → prot_P23506 in the cytosol. prot_P23506_exchange, encoded by Pcmt1.
- → prot_P23589 in the cytosol. prot_P23589_exchange, encoded by Car5a.
- → prot_P23738 in the cytosol. prot_P23738_exchange, encoded by Hdc.
- → prot_P23780 in the cytosol. prot_P23780_exchange, encoded by Glb1.
- → prot_P23804 in the cytosol. prot_P23804_exchange, encoded by Mdm2.
- → prot_P24270 in the cytosol. prot_P24270_exchange, encoded by Cat.
- → prot_P24288 in the cytosol. prot_P24288_exchange, encoded by Bcat1.
- → prot_P24369 in the cytosol. prot_P24369_exchange, encoded by Ppib.
- → prot_P24527 in the cytosol. prot_P24527_exchange, encoded by Lta4h.
- → prot_P24529 in the cytosol. prot_P24529_exchange, encoded by Th.